# De Novo Triacylglycerol Biosynthesis TG(22:0/14:0/a-13:0) (SMP0102482, PW103522)

Organism: Mus musculus
Category: Metabolic

## Summary
A triglyceride (TG, triacylglycerol, TAG, or triacylglyceride) is an ester derived from glycerol and three fatty acids. Triglycerides are the main constituents of body fat in humans and other animals, as well as vegetable fat. They are also present in the blood to enable the bidirectional transference of adipose fat and blood glucose from the liver, and are a major component of human skin oils (Wikipedia). De novo biosynthesis of triglycerides is also known as the phosphatidic acid pathway, and it is mainly associated with the liver and adipose tissue. All membrane-localized enzymes are coloured dark green in the image. First, dihydroxyacetone phosphate (or glycerone phosphate) from glycolysis is used by the cytosolic enzyme glycerol-3-phosphate dehydrogenase [NAD(+)] to synthesize sn-glycerol 3-phosphate. Second, the mitochondrial outer membrane enzyme glycerol-3-phosphate acyltransferase esterifies an acyl-group to the sn-1 position of sn-glycerol 3-phosphate to form 1-acyl-sn-glycerol 3-phosphate (lysophosphatidic acid or LPA). The next three steps are localized to the endoplasmic reticulum membrane. The enzyme 1-acyl-sn-glycerol-3-phosphate acyltransferase converts LPA into phosphatidic acid (1,2-diacyl-sn-glycerol 3-phosphate) by esterifying an acyl-group to the sn-2 position of the glycerol backbone. Next, magnesium-dependent phosphatidate phosphatase catalyzes the conversion of phosphatidic acid into diacylglycerol. Last, the enzyme diacylglycerol O-acyltransferase synthesizes triacylglycerol from diacylglycerol and a fatty acyl-CoA.

## Reactions
1. NADH + Dihydroxyacetone phosphate + Hydrogen Ion => NAD + Glycerol 3-phosphate; catalyst: Glycerol-3-phosphate dehydrogenase [NAD(+)], cytoplasmic (Gpd1)
2. Docosanoyl-CoA + Glycerol 3-phosphate => Coenzyme A + LPA(22:0/0:0); catalyst: Glycerol-3-phosphate acyltransferase 1, mitochondrial (Gpam)
3. Transport: LPA(22:0/0:0) [Mitochondrial Outer Membrane] => LPA(22:0/0:0) [Endoplasmic Reticulum Membrane]
4. Tetradecanoyl-CoA + LPA(22:0/0:0) => Coenzyme A + PA(22:0/14:0); catalyst: 1-acyl-sn-glycerol-3-phosphate acyltransferase beta (Agpat2)
5. Water + PA(22:0/14:0) => DG(22:0/14:0/0:0) + Phosphate; catalyst: Phosphatidate phosphatase LPIN1 (Lpin1)
6. Anteisotridecanoyl-CoA + DG(22:0/14:0/0:0) => Coenzyme A + TG(22:0/14:0/a-13:0); catalyst: Diacylglycerol O-acyltransferase 1 (Dgat1)

## Linked pathways
Glycolysis via Dihydroxyacetone phosphate

## Proteins
Diacylglycerol O-acyltransferase 1 (Dgat1, Q9Z2A7); Glycerol-3-phosphate acyltransferase 1, mitochondrial (Gpam, Q61586); Phosphatidate phosphatase LPIN1 (Lpin1, Q91ZP3); 1-acyl-sn-glycerol-3-phosphate acyltransferase beta (Agpat2, Q8K3K7); Glycerol-3-phosphate dehydrogenase [NAD(+)], cytoplasmic (Gpd1, P13707)

## Metabolites
Anteisotridecanoyl-CoA; Coenzyme A; DG(22:0/14:0/0:0); Dihydroxyacetone phosphate; Docosanoyl-CoA; Glycerol 3-phosphate; Hydrogen Ion; LPA(22:0/0:0); NAD; NADH; PA(22:0/14:0); Phosphate; TG(22:0/14:0/a-13:0); Tetradecanoyl-CoA; Water